77095.0 (lanl/friendlyNets): Purine metabolism
Organism: Segatella bryantii
65 reactions and 44 genes.
The model file names no subsystems; reactions are grouped by the subsystem or pathway that their identifiers have in BiGG, VMH, KEGG or MetaCyc, so a group may be only a fragment of its pathway.

- XTP + H2O => XMP + PPi + 2 H+ in the cytosol. XTP pyrophosphohydrolase (EC 3.6.1.-, 3.6.1.19, 3.6.1.66), encoded by UKK76283.1.
- H2O + ATP + L-Glutamine + XMP => PPi + AMP + L-Glutamate + 3 H+ + GMP in the cytosol. Xanthosine-5'-phosphate:L-glutamine amido-ligase (AMP-forming) (EC 6.3.5.2), encoded by UKK76621.1 or UKK76621.1.
- GMP + H2O => Guanosine + Phosphate in the cytosol. Guanosine 5'-monophosphate phosphohydrolase (EC 3.1.3.5), encoded by UKK75126.1 or UKK76043.1 or UKK76044.1 or UKK77038.1 or UKK75795.1.
- Phosphate + Guanosine <=> Guanine + Ribose 1-phosphate in the cytosol. guanosine:phosphate alpha-D-ribosyltransferase (EC 2.4.2.1, 2.4.2.15), encoded by UKK76601.1 or UKK76906.1 or UKK75348.1.
- PRPP + Guanine => PPi + H+ + GMP in the cytosol. GMP:diphosphate 5-phospho-alpha-D-ribosyltransferase (EC 2.4.2.22, 2.4.2.7, 2.4.2.8), encoded by UKK76053.1.
- ATP + H+ + GMP <=> ADP + GDP in the cytosol. ATP:GMP phosphotransferase (EC 2.7.4.8), encoded by UKK76458.1.
- Phosphate + Deoxyguanosine <=> Guanine + deoxyribose-1-phosphate in the cytosol. Deoxyguanosine:orthophosphate ribosyltransferase (EC 2.4.2.1, 2.4.2.4), encoded by UKK76601.1 or UKK76906.1 or UKK75348.1.
- H2O + H+ + Guanine => NH3 + XAN in the cytosol. Guanine aminohydrolase (EC 3.5.4.3), encoded by UKK76401.1.
- XAN + PRPP => PPi + H+ + XMP in the cytosol. XMP:pyrophosphate phosphoribosyltransferase (EC 2.4.2.22, 2.4.2.8), encoded by UKK75340.1.
- H2O + XMP => Xanthosine + Phosphate in the cytosol. Xanthosine 5'-phosphate phosphohydrolase (EC 3.1.3.5), encoded by UKK75126.1 or UKK76043.1 or UKK76044.1 or UKK77038.1 or UKK75795.1.
- Phosphate + Xanthosine <=> XAN + Ribose 1-phosphate in the cytosol. Xanthosine:orthophosphate ribosyltransferase (EC 2.4.2.-, 2.4.2.1), encoded by UKK76601.1 or UKK76906.1 or UKK75348.1.
- Phosphate + Inosine <=> Ribose 1-phosphate + HYXN in the cytosol. inosine:phosphate alpha-D-ribosyltransferase (EC 2.4.2.1, 2.4.2.15), encoded by UKK76601.1 or UKK76906.1 or UKK75348.1.
- PRPP + HYXN => IMP + PPi + H+ in the cytosol. IMP:diphosphate phospho-D-ribosyltransferase (EC 2.4.2.8), encoded by UKK76053.1.
- GTP + L-Aspartate + IMP => Phosphate + GDP + 2 H+ + Adenylosuccinate in the cytosol. IMP:L-aspartate ligase (GDP-forming) (EC 6.3.4.4), encoded by UKK77100.1.
- Adenylosuccinate <=> Fumarate + AMP in the cytosol. N6-(1,2-dicarboxyethyl)AMP AMP-lyase (fumarate-forming) (EC 4.3.2.2), encoded by UKK75909.1 or UKK75909.1.
- SAICAR <=> H+ + Fumarate + AICAR in the cytosol. 1-(5'-Phosphoribosyl)-5-amino-4-(N-succinocarboxamide)-imidazole AMP-lyase (EC 4.3.2.2), encoded by UKK75909.1.
- AICAR + PPi + H+ <=> 5-Amino-4-imidazolecarboxyamide + PRPP in the cytosol. 1-(5'-Phosphoribosyl)-5-amino-4-imidazolecarboxamide:pyrophosphate phosphoribosyltransferase (EC 2.4.2.7), encoded by UKK76271.1.
- PRPP + Adenine => PPi + AMP + H+ in the cytosol. AMP:diphosphate phospho-D-ribosyltransferase (EC 2.4.2.7, 2.4.2.8), encoded by UKK76271.1.
- H2O + L-Glutamine + PRPP => 5-Phosphoribosylamine + PPi + L-Glutamate + H+ in the cytosol. 5-phosphoribosylamine:diphosphate phospho-alpha-D-ribosyltransferase (glutamate-amidating) (EC 2.4.2.14), encoded by UKK75302.1 or UKK76918.1.
- ATP + Glycine + 5-Phosphoribosylamine => GAR + ADP + Phosphate + H+ in the cytosol. 5-Phospho-D-ribosylamine:glycine ligase (ADP-forming) (EC 6.3.4.13), encoded by UKK76559.1.
- 10-Formyltetrahydrofolate + AICAR <=> Tetrahydrofolate + FAICAR in the cytosol. 10-Formyltetrahydrofolate:5'-phosphoribosyl-5-amino-4-imidazolecarboxamide formyltransferase (EC 2.1.2.3), encoded by UKK76047.1 or UKK76031.1.
- H2O + IMP <=> FAICAR in the cytosol. IMP 1,2-hydrolase (decyclizing) (EC 2.1.2.3, 3.5.4.10), encoded by UKK76031.1.
- H2O + IMP => Phosphate + Inosine in the cytosol. Inosine 5'-monophosphate phosphohydrolase (EC 3.1.3.5, 3.1.3.99), encoded by UKK75795.1 or UKK75126.1 or UKK76043.1 or UKK76044.1 or UKK77038.1.
- H2O + NAD + IMP <=> NADH + H+ + XMP in the cytosol. IMP:NAD+ oxidoreductase (EC 1.1.1.205), encoded by UKK75914.1.
- Phosphate + Deoxyinosine <=> HYXN + deoxyribose-1-phosphate in the cytosol. Deoxyinosine:orthophosphate ribosyltransferase (EC 2.4.2.1, 2.4.2.4), encoded by UKK76601.1 or UKK76906.1 or UKK75348.1.
- Phosphate + Deoxyadenosine <=> deoxyribose-1-phosphate + Adenine in the cytosol. Deoxyadenosine:orthophosphate ribosyltransferase (EC 2.4.2.1), encoded by UKK76601.1 or UKK76906.1 or UKK75348.1.
- Phosphate + Adenosine <=> Adenine + Ribose 1-phosphate in the cytosol. Adenosine:phosphate alpha-D-ribosyltransferase (EC 2.4.2.1), encoded by UKK76601.1 or UKK76906.1 or UKK75348.1.
- Guanosine 3',5'-bis(diphosphate) + H2O => PPi + GDP in the cytosol. guanosine-3',5'-bis(diphosphate) 3'-diphosphohydrolase (EC 3.1.7.2), encoded by UKK75800.1.
- ATP + AMP + H+ <=> 2 ADP in the cytosol. ATP:AMP phosphotransferase (EC 2.7.4.3), encoded by UKK76052.1.
- GTP + trdrd => H2O + dGTP + trdox in the cytosol. 2'-Deoxyguanosine 5'-triphosphate:oxydized-thioredoxin 2'-oxidoreductase (EC 1.17.4.2), encoded by UKK74676.1.
- dGTP + Pyruvate <=> dGDP + Phosphoenolpyruvate + H+ in the cytosol. dGTP:pyruvate 2-O-phosphotransferase (EC 2.7.1.40), encoded by UKK75542.1.
- Pyruvate + dATP <=> Phosphoenolpyruvate + H+ + dADP in the cytosol. dATP:pyruvate 2-O-phosphotransferase (EC 2.7.1.40), encoded by UKK75542.1.
- ATP + H+ + dAMP <=> ADP + dADP in the cytosol. ATP:dAMP phosphotransferase (EC 2.7.4.11, 2.7.4.3), encoded by UKK76052.1.
- ATP + dADP <=> ADP + dATP in the cytosol. ATP:dADP phosphotransferase (EC 2.7.4.6), encoded by UKK77163.1.
- ATP + H+ + dGMP <=> ADP + dGDP in the cytosol. ATP:(d)GMP phosphotransferase (EC 2.7.4.12, 2.7.4.8), encoded by UKK76458.1.
- ATP + dGDP <=> ADP + dGTP in the cytosol. ATP:dGDP phosphotransferase (EC 2.7.4.6), encoded by UKK77163.1.
- H2O + dGTP <=> Deoxyguanosine + Triphosphate in the cytosol. dGTP triphosphohydrolase (EC 3.1.5.1), encoded by UKK76159.1.
- ATP + Deoxyguanosine => ADP + H+ + dGMP in the cytosol. ATP:deoxyguanosine 5'-phosphotransferase (EC 2.7.1.113), encoded by (UKK75763.1 or UKK75764.1) and (UKK75763.1 or UKK75764.1).
- dGMP + H2O => Deoxyguanosine + Phosphate in the cytosol. 2'-Deoxyguanosine 5'-monophosphate phosphohydrolase (EC 3.1.3.5), encoded by UKK75795.1 or UKK75126.1 or UKK76043.1 or UKK76044.1 or UKK77038.1.
- H2O + dGTP => PPi + 2 H+ + dGMP in the cytosol. 2'-Deoxyguanosine 5'-triphosphate diphosphohydrolase (EC 3.6.1.-, 3.6.1.19), encoded by UKK76947.1.
- ATP + GDP <=> ADP + GTP in the cytosol. ATP:GDP phosphotransferase (EC 2.7.4.6), encoded by UKK77163.1.
- H2O + AMP => Phosphate + Adenosine in the cytosol. Adenosine 5'-monophosphate phosphohydrolase (EC 3.1.3.5), encoded by UKK75126.1 or UKK76043.1 or UKK76044.1 or UKK77038.1 or UKK75795.1.
- 5-phosphoribosyl-5-carboxyaminoimidazole <=> 5'-Phosphoribosyl-4-carboxy-5-aminoimidazole in the cytosol. 5-carboxyamino-1-(5-phospho-D-ribosyl)imidazole carboxymutase (EC 5.4.99.18), encoded by UKK76298.1.
- 5'-Phosphoribosyl-4-carboxy-5-aminoimidazole + ATP + L-Aspartate => SAICAR + ADP + Phosphate + H+ in the cytosol. 1-(5-Phosphoribosyl)-5-amino-4-carboxyimidazole:L-aspartate ligase (ADP-forming) (EC 6.3.2.6), encoded by UKK76758.1.
- ATP + IDP <=> ADP + ITP in the cytosol. ATP:IDP phosphotransferase (EC 2.7.4.6), encoded by UKK77163.1.
- ITP + H2O => PPi + 2 H+ + IMP in the cytosol. Inosine 5'-triphosphate pyrophosphohydrolase (EC 3.6.1.-, 3.6.1.19, 3.6.1.8), encoded by UKK76283.1.
- ADPribose + H2O => AMP + 2 H+ + ribose-5-phosphate in the cytosol. ADPribose ribophosphohydrolase (EC 3.6.1.-, 3.6.1.13, 3.6.1.21), encoded by UKK77162.1.
- ATP + Sulfate => PPi + APS in the cytosol. ATP:sulfate adenylyltransferase (EC 2.7.7.4), encoded by UKK74774.1 or UKK74775.1.
- Pyruvate + GTP => GDP + Phosphoenolpyruvate + H+ in the cytosol. GTP:pyruvate 2-O-phosphotransferase (EC 2.7.1.40), encoded by UKK75542.1.
- ATP + GTP => Guanosine 5'-triphosphate,3'-diphosphate + AMP + 2 H+ in the cytosol. ATP:GTP 3'-diphosphotransferase (EC 2.7.6.5), encoded by UKK76992.1 or UKK75800.1.
- ATP => cAMP + PPi + H+ in the cytosol. ATP diphosphate-lyase (cyclizing; 3',5'-cyclic-AMP-forming) (EC 4.6.1.1), encoded by UKK75015.1.
- 2',3'-Cyclic AMP + H2O => 3'-AMP + H+ in the cytosol. 2',3'-Cyclic AMP 3'-nucleotidohydrolase (EC 3.1.4.16), encoded by UKK75126.1 or UKK77038.1.
- 2',3'-Cyclic GMP + H2O => Gp + H+ in the cytosol. 2',3'-Cyclic GMP 3'-nucleotidohydrolase (EC 3.1.4.16), encoded by UKK75126.1 or UKK77038.1.
- H2O + GTP => Phosphate + GDP + H+ in the cytosol. GTP phosphohydrolase (vesicle-releasing) (EC 3.6.1.15, 3.6.1.5, 3.6.5.1), encoded by UKK75773.1.
- N-Formyl-GAR + H2O + ATP + L-Glutamine => ADP + Phosphate + L-Glutamate + H+ + 5'-Phosphoribosylformylglycinamidine in the cytosol. 5'-Phosphoribosylformylglycinamide:L-glutamine amido-ligase (ADP-forming) (EC 6.3.5.3), encoded by UKK76516.1 and UKK76516.1.
- 5'-Phosphoribosylformylglycinamidine + ATP => AIR + ADP + Phosphate + H+ in the cytosol. 2-(Formamido)-N1-(5-phosphoribosyl)acetamidine cyclo-ligase (ADP-forming) (EC 6.3.3.1), encoded by UKK77152.1.
- H2O + GTP => PPi + 2 H+ + GMP in the cytosol. GTP diphosphohydrolase (diphosphate-forming) (EC 3.6.1.19, 3.6.1.8), encoded by UKK76947.1.
- GDP + trdrd => H2O + dGDP + trdox in the cytosol. 2'-Deoxyguanosine 5'-diphosphate:oxidized-thioredoxin 2'-oxidoreductase (EC 1.17.4.1), encoded by UKK75092.1 or UKK76010.1.
- H2O + ATP => PPi + AMP + 2 H+ in the cytosol. ATP diphosphohydrolase (diphosphate-forming) (EC 3.6.1.8), encoded by UKK76947.1.
- dIDP + ATP <=> ADP + dITP in the cytosol. ATP:dIDP phosphotransferase (EC 2.7.4.6), encoded by UKK77163.1.
- dITP + H2O => dIMP + PPi + 2 H+ in the cytosol. 2'-Deoxyinosine-5'-triphosphate pyrophosphohydrolase (EC 3.6.1.-, 3.6.1.19), encoded by UKK76283.1.
- ATP + trdrd => H2O + dATP + trdox in the cytosol. 2'-Deoxyadenosine 5'-triphosphate:oxydized-thioredoxin 2'-oxidoreductase (EC 1.17.4.2), encoded by UKK74676.1.
- 5-Hydroxy-2-oxo-4-ureido-2,5-dihydro-1H-imidazole-5-carboxylate => (R)-Allantoin + CO2 in the cytosol. rxn04457, no gene assigned.
- ATP + Deoxyadenosine => dAMP + ADP + H+ in the cytosol. ATP:deoxyadenosine 5'-phosphotransferase (EC 2.7.1.76), encoded by (UKK75763.1 or UKK75764.1) and (UKK75763.1 or UKK75764.1).
- H2O + dAMP => Phosphate + Deoxyadenosine in the cytosol. 2'-Deoxyadenosine 5'-monophosphate phosphohydrolase (EC 3.1.3.5), encoded by UKK75126.1 or UKK76043.1 or UKK76044.1 or UKK77038.1 or UKK75795.1.